iCW773_fewerdemands_psilocybin - Copy (27410/group-assignment-2021-Group-13-Psilocybin-production-in-Corynebacterium-glutamicum): tRNA charging
Organism: Corynebacterium glutamicum ATCC 13032
21 reactions and 79 genes.
The model file names no subsystems; reactions are grouped by the subsystem or pathway that their identifiers have in BiGG, VMH, KEGG or MetaCyc, so a group may be only a fragment of its pathway.

1. AlanyL_tRNA synthetase (ALATRS), EC 6.1.1.7
   L_Alanine + ATP + tRNA(Ala) => L AlanyL tRNA(Ala) + AMP + Diphosphate  (cytosol)
   Genes: cg1838 and (cgtRNA_3529 or cgtRNA_3530 or cgtRNA_3532 or cgtRNA_3580) Closed in the default model.

2. ArginyL_tRNA synthetase (ARGTRS), EC 6.1.1.19
   L_Arginine + ATP + tRNA(Arg) => AMP + L ArginyL tRNA(Arg) + Diphosphate  (cytosol)
   Genes: cg1333 and (cgtRNA_3536 or cgtRNA_3537 or cgtRNA_3549 or cgtRNA_3552 or cgtRNA_3575) Closed in the default model.

3. AsparaginyL_tRNA synthetase (ASNTRS), EC 6.1.1.22
   L_Asparagine + ATP + tRNA(Asn) => AMP + L AsparaginyL tRNA(Asn) + Diphosphate  (cytosol)
   Genes: cgtRNA_3571 or cgtRNA_3572 Closed in the default model.

4. AspartyL_tRNA synthetase (ASPTRS), EC 6.1.1.12, 6.1.1.23
   L_Aspartate + ATP + tRNA(Asp) => AMP + L AspartyL tRNA(Asp) + Diphosphate  (cytosol)
   Genes: (cg1841 or cg3208 or cg1420) and (cgtRNA_3582 or cgtRNA_3583) Closed in the default model.

5. CysteinyL_tRNA synthetase (CYSTRS), EC 6.1.1.15, 6.1.1.16
   ATP + L_Cysteine + tRNA(Cys) => AMP + L CysteinyL tRNA(Cys) + Diphosphate  (cytosol)
   Genes: (cg2924 or cg0443) and cgtRNA_3564 Closed in the default model.

6. GlutaminyL_tRNA synthetase (GLNTRS), EC 6.1.1.18
   ATP + L_Glutamine + tRNA(Gln) => AMP + L GlutaminyL tRNA(Gln) + Diphosphate  (cytosol)
   Genes: (cg1404 or cg1420 or cg1203) and (cgtRNA_3550 or cgtRNA_3553 or cgtRNA_3555) Closed in the default model.

7. GlycyL_tRNA synthetase (GLYTRS), EC 6.1.1.14
   ATP + Glycine + tRNA(Gly) => AMP + GlycyL_tRNA(Gly) + Diphosphate  (cytosol)
   Genes: cg2499 and (cgtRNA_3562 or cgtRNA_3565 or cgtRNA_3567 or cgtRNA_3574 or cgtRNA_3587) Closed in the default model.

8. HistidyL_tRNA synthetase (HISTRS), EC 6.1.1.21
   ATP + L_Histidine + tRNA(His) => AMP + L HistidyL tRNA(His) + Diphosphate  (cytosol)
   Genes: cg1885 and cgtRNA_3576 Closed in the default model.

9. IsoleucyL_tRNA synthetase (ILETRS), EC 6.1.1.5
   ATP + L_Isoleucine + tRNA(Ile) => AMP + L IsoleucyL tRNA(Ile) + Diphosphate  (cytosol)
   Genes: cg2359 and (cgtRNA_3528 or cgtRNA_2531) Closed in the default model.

10. LeucyL_tRNA synthetase (LEUTRS), EC 6.1.1.4
   ATP + L_Leucine + tRNA(Leu) => AMP + L LeucyL tRNA(Leu) + Diphosphate  (cytosol)
   Genes: cg3346 and (cgtRNA_3533 or cgtRNA_3551 or cgtRNA_3558 or cgtRNA_3560 or cgtRNA_3561 or cgtRNA_3579) Closed in the default model.

11. LysyL_tRNA synthetase (LYSTRS), EC 6.1.1.6
   ATP + L_Lysine + tRNA(Lys) => AMP + L_Lysine-tRNA (Lys) + Diphosphate  (cytosol)
   Genes: cg2974 and (cgtRNA_3577 or cgtRNA_3578 or cgtRNA_3585) Closed in the default model.

12. MethionyL_tRNA synthetase (METTRS), EC 6.1.1.10
   ATP + L_Methionine + tRNA(Met) => AMP + L_MethionyL_tRNA (Met) + Diphosphate  (cytosol)
   Genes: cg1017 and (cgtRNA_3545 or cgtRNA_3547 or cgtRNA_3548 or cgtRNA_3570) Closed in the default model.

13. MethionyL_tRNA formyltransferase (FMETTRS), EC 2.1.2.9
   10-Formyltetrahydrofolate + L_MethionyL_tRNA (Met) => N-FormylmethionyL_tRNA + H+ + 5,6,7,8-Tetrahydrofolate  (cytosol)
   Genes: cg1803 or cg1017 Closed in the default model.

14. PhenylalanyL_tRNA synthetase (PHETRS), EC 6.1.1.20
   ATP + L_Phenylalanine + tRNA(Phe) => AMP + L PhenylalanyL tRNA(Phe) + Diphosphate  (cytosol)
   Genes: cg1574 and cg1575 and cgtRNA_3581 Closed in the default model.

15. ProlyL_tRNA synthetase (PROTRS), EC 6.1.1.15
   ATP + L_Proline + tRNA(Pro) => AMP + Diphosphate + L ProlyL tRNA(Pro)  (cytosol)
   Genes: cg2185 and (cgtRNA_3540 or cgtRNA_3559 or cgtRNA_3573) Closed in the default model.

16. SeryL_tRNA synthetase (SERTRS), EC 6.1.1.11
   ATP + L_Serine + tRNA(Ser) => AMP + Diphosphate + L SeryL tRNA(Ser)  (cytosol)
   Genes: cg3201 and (cgtRNA_3534 or cgtRNA_3535 or cgtRNA_3538 or cgtRNA_3579) Closed in the default model.

17. SeryL_tRNA synthetase (selenocystein) (SERTRS2), EC 6.1.1.11
   ATP + L_Serine + tRNA(SeCys) => AMP + Diphosphate + L SeryL tRNA(Ser)  (cytosol)
   Genes: cg3201 Closed in the default model.

18. ThreonyL_tRNA synthetase (THRTRS), EC 6.1.1.3
   ATP + L_Threonine + tRNA(Thr) => AMP + Diphosphate + L ThreonyL tRNA(Thr)  (cytosol)
   Genes: cg1880 and (cgtRNA_3541 or cgtRNA_3543 or cgtRNA_3544 or cgtRNA_3586) Closed in the default model.

19. TryptophanyL_tRNA synthetase (TRPTRS), EC 6.1.1.2
   ATP + tRNA(Trp) + L_Tryptophan => AMP + Diphosphate + L TryptophanyL tRNA(Trp)  (cytosol)
   Genes: cg0779 and cgtRNA_3546 Closed in the default model.

20. tyrosyL_tRNA synthetase (TYRTRS), EC 6.1.1.1
   ATP + tRNA(Tyr) + L_Tyrosine => AMP + Diphosphate + L TyrosyL tRNA(Tyr)  (cytosol)
   Genes: cg1594 and cgtRNA_3542 Closed in the default model.

21. ValyL_tRNA synthetase (VALTRS), EC 6.1.1.9
   ATP + tRNA(Val) + L_Valine => AMP + Diphosphate + L ValyL tRNA(Val)  (cytosol)
   Genes: cg2609 and (cgtRNA_3563 or cgtRNA_3566 or cgtRNA_3568 or cgtRNA_3569) Closed in the default model.

Genes: cg1838, cgtRNA_3529, cgtRNA_3530, cgtRNA_3532, cgtRNA_3580, cg1333, cgtRNA_3536, cgtRNA_3537, cgtRNA_3549, cgtRNA_3552, cgtRNA_3575, cgtRNA_3571, cgtRNA_3572, cg1841, cg3208, cg1420, cgtRNA_3582, cgtRNA_3583, cg2924, cg0443, cgtRNA_3564, cg1803, cg1017, cg1404, cg1203, cgtRNA_3550, cgtRNA_3553, cgtRNA_3555, cg2499, cgtRNA_3562, cgtRNA_3565, cgtRNA_3567, cgtRNA_3574, cgtRNA_3587, cg1885, cgtRNA_3576, cg2359, cgtRNA_3528, cgtRNA_2531, cg3346, cgtRNA_3533, cgtRNA_3551, cgtRNA_3558, cgtRNA_3560, cgtRNA_3561, cgtRNA_3579, cg2974, cgtRNA_3577, cgtRNA_3578, cgtRNA_3585, cgtRNA_3545, cgtRNA_3547, cgtRNA_3548, cgtRNA_3570, cg1574, cg1575, cgtRNA_3581, cg2185, cgtRNA_3540, cgtRNA_3559, cgtRNA_3573, cg3201, cgtRNA_3534, cgtRNA_3535, cgtRNA_3538, cg1880, cgtRNA_3541, cgtRNA_3543, cgtRNA_3544, cgtRNA_3586, cg0779, cgtRNA_3546, cg1594, cgtRNA_3542, cg2609, cgtRNA_3563, cgtRNA_3566, cgtRNA_3568, cgtRNA_3569